AAA027M14_SEED_model (celawson87/reverseEcology): Ubiquinone and other terpenoid-quinone biosynthesis
Organism: an organism or community that the file does not name
6 reactions and 6 genes.
The model file names no subsystems; reactions are grouped by the subsystem or pathway that their identifiers have in BiGG, VMH, KEGG or MetaCyc, so a group may be only a fragment of its pathway.

- Chorismate <-> Isochorismate in the cytosol_0. Chorismate hydroxymutase (EC 5.4.99.6), encoded by kb|g.261709.CDS.127.
- Isochorismate + H+ + 2-Oxoglutarate -> 2-Succinyl-5-enolpyruvyl-6-hydroxy-3-cyclohexene-1-carboxylate + CO2 in the cytosol_0. 2-succinyl-5-enolpyruvyl-6-hydroxy-3-cyclohexene-1-carboxylate (EC 2.2.1.9), encoded by kb|g.261709.CDS.126.
- 2-Oxoglutarate + L-Tyrosine <-> p-hydroxyphenylpyruvate + L-Glutamate in the cytosol_0. L-Tyrosine:2-oxoglutarate aminotransferase (EC 2.6.1.5), encoded by kb|g.261709.CDS.461 and unknown gene.
- SHCHC -> Succinylbenzoate + H2O in the cytosol_0. O-succinylbenzoate-CoA synthase (EC 4.2.1.-), encoded by kb|g.261709.CDS.125.
- Succinylbenzoate + H+ + ATP + CoA -> AMP + Succinylbenzoyl-CoA + PPi in the cytosol_0. O-Succinylbenzoate:CoA ligase (AMP-forming) (EC 6.2.1.26), encoded by kb|g.261709.CDS.123.
- H+ + Succinylbenzoyl-CoA -> H2O + 1,4-Dihydroxy-2-naphthoyl-CoA in the cytosol_0. rxn05024 (EC 4.1.3.36), encoded by kb|g.261709.CDS.124.